Pathway: Carotenoid biosynthesis - Sphingopyxis sp. FD7
KEGG pathway spfd00906
Organism: Sphingopyxis sp. FD7 (Prokaryotes > Bacteria > Alphaproteobacteria > Sphingopyxis)
The steps and any description are KEGG's general ones. This genome's genes are matched to them by orthology.
Only part of this genome's gene assignments is listed here.
Class: Metabolism > Metabolism of terpenoids and polyketides

## Lycopene biosynthesis, geranylgeranyl-PP => lycopene (module M00097, complete in this genome)
1. Geranylgeranyl diphosphate => Prephytoene diphosphate. 2 Geranylgeranyl diphosphate <=> Diphosphate + Prephytoene diphosphate (R02065, EC 2.5.1.32). Catalysed by 15-cis-phytoene synthase: SPYCA_3447.
2. Prephytoene diphosphate => 15-cis-Phytoene. Prephytoene diphosphate <=> Diphosphate + 15-cis-Phytoene (R04218, EC 2.5.1.32). Catalysed by 15-cis-phytoene synthase: SPYCA_3447.
3. 15-cis-Phytoene => 15,9'-dicis-Phytofluene. Reaction R09653.
4. 15,9'-dicis-Phytofluene => 9,15,9'-tricis-zeta-Carotene. Reaction R09654.
5. 9,15,9'-tricis-zeta-Carotene => 9,9'-dicis-zeta-Carotene. Reaction R09655.
6. 9,9'-dicis-zeta-Carotene => 7,9,9'-tricis-Neurosporene. Reaction R09656.
7. 7,9,9'-tricis-Neurosporene => 7,9,7',9'-tetracis-Lycopene. Reaction R09658.
8. 7,9,7',9'-tetracis-Lycopene => Lycopene. Reaction R07512.
9. From the product of step 2: 15-cis-Phytoene => all-trans-Phytofluene. 15-cis-Phytoene + Acceptor <=> all-trans-Phytofluene + Reduced acceptor (R09692, EC 1.3.99.28, 1.3.99.29, 1.3.99.31). Catalysed by phytoene desaturase: SPYCA_3449.
10. all-trans-Phytofluene => all-trans-zeta-Carotene. all-trans-Phytofluene + Acceptor <=> all-trans-zeta-Carotene + Reduced acceptor (R04787, EC 1.3.99.28, 1.3.99.29, 1.3.99.31). Catalysed by phytoene desaturase: SPYCA_3449.
11. all-trans-zeta-Carotene => all-trans-Neurosporene. all-trans-zeta-Carotene + Reduced acceptor + Oxygen <=> all-trans-Neurosporene + 2 H2O + Acceptor (R04798, EC 1.3.99.26, 1.3.99.28, 1.3.99.31). Catalysed by phytoene desaturase: SPYCA_3449.
12. all-trans-Neurosporene => Lycopene. all-trans-Neurosporene + Reduced acceptor + Oxygen <=> Lycopene + Acceptor + 2 H2O (R04800, EC 1.3.99.26, 1.3.99.31). Catalysed by phytoene desaturase: SPYCA_3449.

## Zeaxanthin biosynthesis, lycopene => beta-carotene => zeaxanthin (module M01045, complete in this genome)
1. Lycopene <=> gamma-Carotene (R05341, EC 5.5.1.19). Catalysed by lycopene beta-cyclase: SPYCA_3450.
2. gamma-Carotene <=> beta-Carotene (R03824, EC 5.5.1.19). Catalysed by lycopene beta-cyclase: SPYCA_3450.
3. beta-Carotene => beta-Cryptoxanthin. beta-Carotene + 2 Reduced ferredoxin + H+ + Oxygen <=> beta-Cryptoxanthin + 2 Oxidized ferredoxin + H2O (R07558, EC 1.14.15.24). Catalysed by beta-carotene 3-hydroxylase: SPYCA_2830.
4. beta-Cryptoxanthin => Zeaxanthin. beta-Cryptoxanthin + 2 Reduced ferredoxin + H+ + Oxygen <=> Zeaxanthin + 2 Oxidized ferredoxin + H2O (R07559, EC 1.14.15.24). Catalysed by beta-carotene 3-hydroxylase: SPYCA_2830.

## Lutein biosynthesis, plants, lycopene => lutein (module M01040, partly present)
1. Lycopene => delta-Carotene. Reaction R06963.
2. delta-Carotene <=> alpha-Carotene (R06962, EC 5.5.1.19). Catalysed by lycopene beta-cyclase: SPYCA_3450.
3. alpha-Carotene => Zeinoxanthin. alpha-Carotene + 2 Reduced ferredoxin + H+ + Oxygen <=> Zeinoxanthin + 2 Oxidized ferredoxin + H2O (R07530, EC 1.14.15.24). Catalysed by beta-carotene 3-hydroxylase: SPYCA_2830.
4. Zeinoxanthin => Lutein. Reaction R07531.

## Further reactions
  Canthaxanthin => Phoenicoxanthin. Canthaxanthin + 2 Reduced ferredoxin + H+ + Oxygen <=> Phoenicoxanthin + 2 Oxidized ferredoxin + H2O (R07568, EC 1.14.15.24). Catalysed by beta-carotene 3-hydroxylase: SPYCA_2830.
  Phoenicoxanthin => Astaxanthin. Phoenicoxanthin + 2 Reduced ferredoxin + H+ + Oxygen <=> Astaxanthin + 2 Oxidized ferredoxin + H2O (R07572, EC 1.14.15.24). Catalysed by beta-carotene 3-hydroxylase: SPYCA_2830.
  Prephytoene diphosphate => 15-cis-Phytoene. Prephytoene diphosphate <=> all-trans-Phytoene + Diphosphate (R07270, EC 2.5.1.32). Catalysed by 15-cis-phytoene synthase: SPYCA_3447.
  all-trans-Neurosporene <=> beta-Zeacarotene (R04801, EC 5.5.1.19). Catalysed by lycopene beta-cyclase: SPYCA_3450.
  beta-Zeacarotene <=> 7,8-Dihydro-beta-carotene (R07856, EC 5.5.1.19). Catalysed by lycopene beta-cyclase: SPYCA_3450.
  alpha-Cryptoxanthin => Lutein. alpha-Cryptoxanthin + 2 Reduced ferredoxin + H+ + Oxygen <=> Lutein + 2 Oxidized ferredoxin + H2O (R07851, EC 1.14.15.24). Catalysed by beta-carotene 3-hydroxylase: SPYCA_2830.
  Echinenone => 3'-Hydroxyechinenone. Echinenone + 2 Reduced ferredoxin + H+ + Oxygen <=> 3'-Hydroxyechinenone + 2 Oxidized ferredoxin + H2O (R07561, EC 1.14.15.24). Catalysed by beta-carotene 3-hydroxylase: SPYCA_2830.
  3'-Hydroxyechinenone => Adonixanthin. 3'-Hydroxyechinenone + 2 Reduced ferredoxin + H+ + Oxygen <=> Adonixanthin + 2 Oxidized ferredoxin + H2O (R07569, EC 1.14.15.24). Catalysed by beta-carotene 3-hydroxylase: SPYCA_2830.
  Echinenone => 3-Hydroxyechinenone. Echinenone + 2 Reduced ferredoxin + H+ + Oxygen <=> 3-Hydroxyechinenone + 2 Oxidized ferredoxin + H2O (R07562, EC 1.14.15.24). Catalysed by beta-carotene 3-hydroxylase: SPYCA_2830.
  3-Hydroxyechinenone => Adonixanthin. 3-Hydroxyechinenone + 2 Reduced ferredoxin + H+ + Oxygen <=> Adonixanthin + 2 Oxidized ferredoxin + H2O (R07570, EC 1.14.15.24). Catalysed by beta-carotene 3-hydroxylase: SPYCA_2830.

## Modules complete in this genome
  Lycopene biosynthesis, geranylgeranyl-PP => lycopene (M00097)
  Zeaxanthin biosynthesis, lycopene => beta-carotene => zeaxanthin (M01045)
